One subsystem of 155 (SBRG/bigg_models), a genome-scale metabolic model of Escherichia coli str. K-12 substr. MG1655: 270 reactions and 7 genes (part 2 of 2).

reaction | equation | compartment | EC | gene rule | PMID
Glycerol-3-phosphate transport via diffusion (extracellular to periplasm) | Glycerol 3-phosphate [extracellular] ⇌ Glycerol 3-phosphate [periplasm] | several | - | phoE [b0241] or ompF [b0929] or ompN [b1377] or ompC [b2215] | -
D-glycerate transport via diffusion (extracellular to periplasm) | (R)-Glycerate [extracellular] ⇌ (R)-Glycerate [periplasm] | several | - | phoE [b0241] or ompF [b0929] or ompN [b1377] or ompC [b2215] | -
Glutathione (ox) transport via diffusion (extracellular to periplasm) | Oxidized glutathione [extracellular] ⇌ Oxidized glutathione [periplasm] | several | - | phoE [b0241] or ompF [b0929] or ompN [b1377] or ompC [b2215] | -
Glycolate transport via diffusion (extracellular to periplasm) | Glycolate [extracellular] ⇌ Glycolate [periplasm] | several | - | phoE [b0241] or ompF [b0929] or ompN [b1377] or ompC [b2215] | -
Glycerol transport via diffusion (extracellular to periplasm) | Glycerol [extracellular] ⇌ Glycerol [periplasm] | several | - | phoE [b0241] or ompF [b0929] or ompN [b1377] or ompC [b2215] | -
Glycine transport via diffusion (extracellular to periplasm) | Glycine [extracellular] ⇌ Glycine [periplasm] | several | - | phoE [b0241] or ompF [b0929] or ompN [b1377] or ompC [b2215] | -
GMP transport via diffusion (extracellular to periplasm) | GMP [extracellular] ⇌ GMP [periplasm] | several | - | ompN [b1377] or ompC [b2215] or phoE [b0241] or ompF [b0929] | -
Guanosine transport via diffusion (extracellular to periplasm) | Guanosine [extracellular] ⇌ Guanosine [periplasm] | several | - | phoE [b0241] or ompF [b0929] or ompN [b1377] or ompC [b2215] | -
Glutathione transport via diffusion (extracellular to periplasm) | Reduced glutathione [extracellular] ⇌ Reduced glutathione [periplasm] | several | - | phoE [b0241] or ompF [b0929] or ompN [b1377] or ompC [b2215] | -
GTP transport via diffusion (extracellular to periplasm) | GTP [extracellular] ⇌ GTP [periplasm] | several | - | phoE [b0241] or ompF [b0929] or ompN [b1377] or ompC [b2215] | -
Hydrogen peroxide transport via diffusion (external) | Hydrogen peroxide [extracellular] ⇌ Hydrogen peroxide [periplasm] | several | - | phoE [b0241] or ompF [b0929] or ompN [b1377] or ompC [b2215] | -
H2O transport via diffusion (extracellular to periplasm) | H2O [extracellular] ⇌ H2O [periplasm] | several | - | ompA [b0957] or ompL [b3875] or ompC [b2215] or phoE [b0241] or ompG [b1319] or ompN [b1377] or ompF [b0929] (can also be spontaneous) | -
H2s transport via diffusion (extracellular to periplasm) | Hydrogen sulfide [extracellular] ⇌ Hydrogen sulfide [periplasm] | several | - | phoE [b0241] or ompF [b0929] or ompN [b1377] or ompC [b2215] | -
Hydrogen transport via diffusion (extracellular to periplasm) | H2 [extracellular] ⇌ H2 [periplasm] | several | - | phoE [b0241] or ompF [b0929] or ompN [b1377] or ompC [b2215] | -
3-hydroxycinnamic acid transport via diffusion (extracellular to periplasm) | 3-hydroxycinnamic acid [extracellular] ⇌ 3-hydroxycinnamic acid [periplasm] | several | - | phoE [b0241] or ompF [b0929] or ompN [b1377] or ompC [b2215] | -
Mercury (Hg+2) transport via diffusion (extracellular to periplasm) | Hg2+ [extracellular] ⇌ Hg2+ [periplasm] | several | - | phoE [b0241] or ompF [b0929] or ompN [b1377] or ompC [b2215] | -
L-histidine transport via diffusion (extracellular to periplasm) | L-Histidine [extracellular] ⇌ L-Histidine [periplasm] | several | - | phoE [b0241] or ompF [b0929] or ompN [b1377] or ompC [b2215] | -
L-homoserine transport via diffusion (extracellular to periplasm) | L-Homoserine [extracellular] ⇌ L-Homoserine [periplasm] | several | - | phoE [b0241] or ompF [b0929] or ompN [b1377] or ompC [b2215] | -
3-(3-hydroxyphenyl)propionate transport via diffusion (extracellular to periplasm) | 3-(3-hydroxy-phenyl)propionate [extracellular] ⇌ 3-(3-hydroxy-phenyl)propionate [periplasm] | several | - | ompF [b0929] or ompN [b1377] or ompC [b2215] or phoE [b0241] | -
Hexanoate transport via diffusion (extracellular to periplasm) | Hexanoate (n-C6:0) [extracellular] ⇌ Hexanoate (n-C6:0) [periplasm] | several | - | ompC [b2215] or phoE [b0241] or ompF [b0929] or ompN [b1377] | -
Hypoxanthine transport via diffusion (extracellular to periplasm) | Hypoxanthine [extracellular] ⇌ Hypoxanthine [periplasm] | several | - | phoE [b0241] or ompF [b0929] or ompN [b1377] or ompC [b2215] | -
Proton transport via diffusion (extracellular to periplasm) | H+ [extracellular] ⇌ H+ [periplasm] | several | - | ompF [b0929] or ompN [b1377] or ompC [b2215] or phoE [b0241] | -
L-idonate transport via diffusion (extracellular to periplasm) | L-Idonate [extracellular] ⇌ L-Idonate [periplasm] | several | - | phoE [b0241] or ompF [b0929] or ompN [b1377] or ompC [b2215] | -
L-isoleucine transport via diffusion (extracellular to periplasm) | L-Isoleucine [extracellular] ⇌ L-Isoleucine [periplasm] | several | - | phoE [b0241] or ompF [b0929] or ompN [b1377] or ompC [b2215] | -
IMP transport via diffusion (extracellular to periplasm) | IMP [extracellular] ⇌ IMP [periplasm] | several | - | phoE [b0241] or ompF [b0929] or ompN [b1377] or ompC [b2215] | -
Indole transport via diffusion (extracellular to periplasm) | Indole [extracellular] ⇌ Indole [periplasm] | several | - | phoE [b0241] or ompF [b0929] or ompN [b1377] or ompC [b2215] | -
Inositol transport via diffusion (extracellular to periplasm) | myo-Inositol [extracellular] ⇌ myo-Inositol [periplasm] | several | - | phoE [b0241] or ompF [b0929] or ompN [b1377] or ompC [b2215] | -
Isethionate transport via diffusion (extracellular to periplasm) | Isethionic acid [extracellular] ⇌ Isethionic acid [periplasm] | several | - | phoE [b0241] or ompF [b0929] or ompN [b1377] or ompC [b2215] | -
Potassium transport via diffusion (extracellular to periplasm) | potassium [extracellular] ⇌ potassium [periplasm] | several | - | phoE [b0241] or ompF [b0929] or ompN [b1377] or ompC [b2215] | -
L-LACtex | L-Lactate [extracellular] ⇌ L-Lactate [periplasm] | several | - | ompF [b0929] or ompN [b1377] or ompC [b2215] or phoE [b0241] | -
L-alanyl-D-glutamate transport via diffusion (extracellular to periplasm) | L-alanine-D-glutamate [extracellular] ⇌ L-alanine-D-glutamate [periplasm] | several | - | ompC [b2215] or ompN [b1377] or phoE [b0241] or ompF [b0929] | -
L-alanyl-L-glutamate transport via diffusion (extracellular to periplasm) | L-alanine-L-glutamate [extracellular] ⇌ L-alanine-L-glutamate [periplasm] | several | - | ompC [b2215] or ompN [b1377] or phoE [b0241] or ompF [b0929] | -
Lactose transport via diffusion (extracellular to periplasm) | Lactose [extracellular] ⇌ Lactose [periplasm] | several | - | phoE [b0241] or ompF [b0929] or ompN [b1377] or ompC [b2215] | -
L-leucine transport via diffusion (extracellular to periplasm) | L-Leucine [extracellular] ⇌ L-Leucine [periplasm] | several | - | phoE [b0241] or ompF [b0929] or ompN [b1377] or ompC [b2215] | -
Lipoate transport via diffusion (extracellular to periplasm) | Lipoate [extracellular] ⇌ Lipoate [periplasm] | several | - | ompN [b1377] or ompC [b2215] or ompF [b0929] or phoE [b0241] | -
L-lysine transport via diffusion (extracellular to periplasm) | L-Lysine [extracellular] ⇌ L-Lysine [periplasm] | several | - | phoE [b0241] or ompF [b0929] or ompN [b1377] or ompC [b2215] | -
L-Lyxose transport via diffusion (extracellular to periplasm) | L-Lyxose [extracellular] ⇌ L-Lyxose [periplasm] | several | - | phoE [b0241] or ompF [b0929] or ompN [b1377] or ompC [b2215] | -
D-Malate transport via diffusion (extracellular to periplasm) | D-Malate [extracellular] ⇌ D-Malate [periplasm] | several | - | ompC [b2215] or ompN [b1377] or phoE [b0241] or ompF [b0929] | -
Malate transport via diffusion (extracellular to periplasm) | L-Malate [extracellular] ⇌ L-Malate [periplasm] | several | - | phoE [b0241] or ompF [b0929] or ompN [b1377] or ompC [b2215] | -
Mannose 6-phosphate transport via diffusion (extracellular to periplasm) | D-Mannose 6-phosphate [extracellular] ⇌ D-Mannose 6-phosphate [periplasm] | several | - | phoE [b0241] or ompF [b0929] or ompN [b1377] or ompC [b2215] | -
2-O-alpha-mannosyl-D-glycerate transport via diffusion (extracellular to periplasm) | 2(alpha-D-Mannosyl)-D-glycerate [extracellular] ⇌ 2(alpha-D-Mannosyl)-D-glycerate [periplasm] | several | - | phoE [b0241] or ompF [b0929] or ompN [b1377] or ompC [b2215] | -
D-mannose transport via diffusion (extracellular to periplasm) | D-Mannose [extracellular] ⇌ D-Mannose [periplasm] | several | - | phoE [b0241] or ompF [b0929] or ompN [b1377] or ompC [b2215] | -
Melibiose transport via diffusion (extracellular to periplasm) | Melibiose [extracellular] ⇌ Melibiose [periplasm] | several | - | phoE [b0241] or ompF [b0929] or ompN [b1377] or ompC [b2215] | -
Methanol transport via diffusion (extracellular to periplasm) | Methanol [extracellular] ⇌ Methanol [periplasm] | several | - | ompN [b1377] or ompF [b0929] or ompC [b2215] or phoE [b0241] | -
D-methionine transport via diffusion (extracellular to periplasm) | D-Methionine [extracellular] ⇌ D-Methionine [periplasm] | several | - | phoE [b0241] or ompF [b0929] or ompN [b1377] or ompC [b2215] | -
L-methionine S-oxide diffusion (extracellular) | L-Methionine Sulfoxide [extracellular] ⇌ L-Methionine Sulfoxide [periplasm] | several | - | phoE [b0241] or ompF [b0929] or ompN [b1377] or ompC [b2215] | -
L-methionine R-oxide diffusion (extracellular) | L-methionine-R-sulfoxide [extracellular] ⇌ L-methionine-R-sulfoxide [periplasm] | several | - | phoE [b0241] or ompF [b0929] or ompN [b1377] or ompC [b2215] | -
L-methionine transport via diffusion (extracellular to periplasm) | L-Methionine [extracellular] ⇌ L-Methionine [periplasm] | several | - | phoE [b0241] or ompF [b0929] or ompN [b1377] or ompC [b2215] | -
Magnesium (Mg+2) transport via diffusion (extracellular to periplasm) | magnesium [extracellular] ⇌ magnesium [periplasm] | several | - | phoE [b0241] or ompF [b0929] or ompN [b1377] or ompC [b2215] | -
Minocycline transport via diffusion (extracellular to periplasm) | minocycline [extracellular] ⇌ minocycline [periplasm] | several | - | ompN [b1377] or ompC [b2215] or ompF [b0929] or phoE [b0241] | -
S-methyl-L-methionine transport via diffusion (extracellular to periplasm) | S-Methyl-L-methionine [extracellular] ⇌ S-Methyl-L-methionine [periplasm] | several | - | phoE [b0241] or ompF [b0929] or ompN [b1377] or ompC [b2215] | -
Mannitol transport via diffusion (extracellular to periplasm) | D-Mannitol [extracellular] ⇌ D-Mannitol [periplasm] | several | - | phoE [b0241] or ompF [b0929] or ompN [b1377] or ompC [b2215] | -
Manganese (Mn+2) transport via diffusion (extracellular to periplasm) | Mn2+ [extracellular] ⇌ Mn2+ [periplasm] | several | - | phoE [b0241] or ompF [b0929] or ompN [b1377] or ompC [b2215] | -
Molybdate transport via diffusion (extracellular to periplasm) | Molybdate [extracellular] ⇌ Molybdate [periplasm] | several | - | phoE [b0241] or ompF [b0929] or ompN [b1377] or ompC [b2215] | -
Methanesulfonate transport via diffusion (extracellular to periplasm) | methanesulfonate [extracellular] ⇌ methanesulfonate [periplasm] | several | - | phoE [b0241] or ompF [b0929] or ompN [b1377] or ompC [b2215] | -
Nitrious oxide transport via diffusion (extracellular to periplasm) | Nitrous oxide [extracellular] ⇌ Nitrous oxide [periplasm] | several | - | phoE [b0241] or ompF [b0929] or ompN [b1377] or ompC [b2215] | -
Nicotinic acid transport via diffusion (extracellular to periplasm) | Nicotinate [extracellular] ⇌ Nicotinate [periplasm] | several | - | phoE [b0241] or ompF [b0929] or ompN [b1377] or ompC [b2215] | -
Sodium transport via diffusion (extracellular to periplasm) | Sodium [extracellular] ⇌ Sodium [periplasm] | several | - | phoE [b0241] or ompF [b0929] or ompN [b1377] or ompC [b2215] | -
Ammonia transport via diffusion (extracellular to periplasm) | Ammonium [extracellular] ⇌ Ammonium [periplasm] | several | - | phoE [b0241] or ompF [b0929] or ompN [b1377] or ompC [b2215] | -
Nickel transport via diffusion (extracellular to periplasm) | nickel [extracellular] ⇌ nickel [periplasm] | several | - | phoE [b0241] or ompF [b0929] or ompN [b1377] or ompC [b2215] | -
NMN transport via diffusion (extracellular to periplasm) | NMN [extracellular] ⇌ NMN [periplasm] | several | - | phoE [b0241] or ompF [b0929] or ompN [b1377] or ompC [b2215] | -
Nitrite transport via diffusion (extracellular to periplasm) | Nitrite [extracellular] ⇌ Nitrite [periplasm] | several | - | phoE [b0241] or ompF [b0929] or ompN [b1377] or ompC [b2215] | -
Nitrate transport via diffusion (extracellular to periplasm) | Nitrate [extracellular] ⇌ Nitrate [periplasm] | several | - | ompN [b1377] or phoE [b0241] or ompF [b0929] or ompC [b2215] | -
Nitric oxide transport via diffusion (extracellular to periplasm) | Nitric oxide [extracellular] ⇌ Nitric oxide [periplasm] | several | - | phoE [b0241] or ompF [b0929] or ompN [b1377] or ompC [b2215] | -
Superoxide anion transport via diffusion (extracellular to periplasm) | Superoxide anion [extracellular] ⇌ Superoxide anion [periplasm] | several | - | ompN [b1377] or ompC [b2215] or phoE [b0241] or ompF [b0929] | -
Oxygen transport via diffusion (extracellular to periplasm) | O2 [extracellular] ⇌ O2 [periplasm] | several | - | phoE [b0241] or ompF [b0929] or ompN [b1377] or ompC [b2215] | -
Octanoate transport via diffusion (extracellular to periplasm) | octanoate (n-C8:0) [extracellular] ⇌ octanoate (n-C8:0) [periplasm] | several | - | phoE [b0241] or ompF [b0929] or ompN [b1377] or ompC [b2215] | -
Ornithine transport via diffusion (extracellular to periplasm) | Ornithine [extracellular] ⇌ Ornithine [periplasm] | several | - | phoE [b0241] or ompF [b0929] or ompN [b1377] or ompC [b2215] | -
Orotate transport via diffusion (extracellular to periplasm) | Orotate [extracellular] ⇌ Orotate [periplasm] | several | - | ompC [b2215] or ompN [b1377] or ompF [b0929] or phoE [b0241] | -
Phenethylacetaldehyde transport via diffusion (extracellular to periplasm) | Phenylacetaldehyde [extracellular] ⇌ Phenylacetaldehyde [periplasm] | several | - | phoE [b0241] or ompF [b0929] or ompN [b1377] or ompC [b2215] | -
Phenethylamine transport via diffusion (extracellular to periplasm) | Phenethylamine [extracellular] ⇌ Phenethylamine [periplasm] | several | - | phoE [b0241] or ompF [b0929] or ompN [b1377] or ompC [b2215] | -
L-phenylalanine transport via diffusion (extracellular to periplasm) | L-Phenylalanine [extracellular] ⇌ L-Phenylalanine [periplasm] | several | - | phoE [b0241] or ompF [b0929] or ompN [b1377] or ompC [b2215] | -
Phosphate transport via diffusion (extracellular to periplasm) | Phosphate [extracellular] ⇌ Phosphate [periplasm] | several | - | phoE [b0241] or ompF [b0929] or ompN [b1377] or ompC [b2215] | -
Pantothenate transport via diffusion (extracellular to periplasm) | (R)-Pantothenate [extracellular] ⇌ (R)-Pantothenate [periplasm] | several | - | phoE [b0241] or ompF [b0929] or ompN [b1377] or ompC [b2215] | -
Propanal transport via diffusion (extracellular to periplasm) | Propanal [extracellular] ⇌ Propanal [periplasm] | several | - | phoE [b0241] or ompF [b0929] or ompN [b1377] or ompC [b2215] | -
Propionate transport via diffusion | Propionate (n-C3:0) [extracellular] ⇌ Propionate (n-C3:0) [periplasm] | several | - | ompN [b1377] or ompF [b0929] or ompC [b2215] or phoE [b0241] | -
3-phenylpropionate transport via diffusion (extracellular to periplasm) | Phenylpropanoate [extracellular] ⇌ Phenylpropanoate [periplasm] | several | - | phoE [b0241] or ompF [b0929] or ompN [b1377] or ompC [b2215] | -
Phosphonate transport via diffusion (extracellular to periplasm) | Phosphonate [extracellular] ⇌ Phosphonate [periplasm] | several | - | phoE [b0241] or ompF [b0929] or ompN [b1377] or ompC [b2215] | -
L-Prolinylglycine transport via diffusion (extracellular to periplasm) | L-Prolinylglycine [extracellular] ⇌ L-Prolinylglycine [periplasm] | several | - | phoE [b0241] or ompF [b0929] or ompN [b1377] or ompC [b2215] | -
L-proline transport via diffusion (extracellular to periplasm) | L-Proline [extracellular] ⇌ L-Proline [periplasm] | several | - | ompN [b1377] or ompC [b2215] or phoE [b0241] or ompF [b0929] | -
Psicoselysine transporter via diffusion (extracellular) | psicoselysine [extracellular] ⇌ psicoselysine [periplasm] | several | - | ompC [b2215] or ompN [b1377] or phoE [b0241] or ompF [b0929] | -
Phospho-L-serine transport via diffusion (extracellular to periplasm) | O-Phospho-L-serine [extracellular] ⇌ O-Phospho-L-serine [periplasm] | several | - | phoE [b0241] or ompF [b0929] or ompN [b1377] or ompC [b2215] | -
Ribose transport via diffusion (extracellular to periplasm) | D-Ribose [extracellular] ⇌ D-Ribose [periplasm] | several | - | phoE [b0241] or ompF [b0929] or ompN [b1377] or ompC [b2215] | -
Putrescine transport via diffusion (extracellular to periplasm) | Putrescine [extracellular] ⇌ Putrescine [periplasm] | several | - | phoE [b0241] or ompF [b0929] or ompN [b1377] or ompC [b2215] | -
Pyridoxamine transport via diffusion (extracellular) | Pyridoxamine [extracellular] ⇌ Pyridoxamine [periplasm] | several | - | ompC [b2215] or ompF [b0929] or ompN [b1377] or phoE [b0241] | -
Pyridoxine transport via diffusion (extracellular) | Pyridoxine [extracellular] ⇌ Pyridoxine [periplasm] | several | - | ompC [b2215] or ompF [b0929] or ompN [b1377] or phoE [b0241] | -
Pyridoxal transport via diffusion (extracellular) | Pyridoxal [extracellular] ⇌ Pyridoxal [periplasm] | several | - | ompC [b2215] or ompF [b0929] or ompN [b1377] or phoE [b0241] | -
Pyruvate transport via diffusion (extracellular to periplasm) | Pyruvate [extracellular] ⇌ Pyruvate [periplasm] | several | - | phoE [b0241] or ompF [b0929] or ompN [b1377] or ompC [b2215] | -
Quinate transport via diffusion (extracellular to periplasm) | Quinate [extracellular] ⇌ Quinate [periplasm] | several | - | ompC [b2215] or ompN [b1377] or phoE [b0241] or ompF [b0929] | -
Ribose 5-phosphate transport via diffusion (extracellular to periplasm) | alpha-D-Ribose 5-phosphate [extracellular] ⇌ alpha-D-Ribose 5-phosphate [periplasm] | several | - | phoE [b0241] or ompF [b0929] or ompN [b1377] or ompC [b2215] | -
L-rhamnose transport via diffusion (extracellular to periplasm) | L-Rhamnose [extracellular] ⇌ L-Rhamnose [periplasm] | several | - | ompC [b2215] or phoE [b0241] or ompF [b0929] or ompN [b1377] | -
D-sorbitol transport via diffusion (extracellular to periplasm) | D-Sorbitol [extracellular] ⇌ D-Sorbitol [periplasm] | several | - | phoE [b0241] or ompF [b0929] or ompN [b1377] or ompC [b2215] | -
Selenate transport via diffusion (extracellular to periplasm) | Selenate [extracellular] ⇌ Selenate [periplasm] | several | - | ompN [b1377] or ompF [b0929] or ompC [b2215] or phoE [b0241] | -
L-serine transport via diffusion (extracellular to periplasm) | L-Serine [extracellular] ⇌ L-Serine [periplasm] | several | - | phoE [b0241] or ompF [b0929] or ompN [b1377] or ompC [b2215] | -
Shikimate transport via diffusion (extracellular to periplasm) | Shikimate [extracellular] ⇌ Shikimate [periplasm] | several | - | phoE [b0241] or ompF [b0929] or ompN [b1377] or ompC [b2215] | -
Selenite transport via diffusion (extracellular to periplasm) | selenite [extracellular] ⇌ selenite [periplasm] | several | - | ompN [b1377] or ompF [b0929] or ompC [b2215] or phoE [b0241] | -
SO2 transport via diffusion (extracellular to periplasm) | sulfur dioxide [extracellular] ⇌ sulfur dioxide [periplasm] | several | - | phoE [b0241] or ompF [b0929] or ompN [b1377] or ompC [b2215] | -
Sulfite transport via diffusion (extracellular to periplasm) | Sulfite [extracellular] ⇌ Sulfite [periplasm] | several | - | phoE [b0241] or ompF [b0929] or ompN [b1377] or ompC [b2215] | -
Sulfate transport via diffusion (extracellular to periplasm) | Sulfate [extracellular] ⇌ Sulfate [periplasm] | several | - | phoE [b0241] or ompF [b0929] or ompN [b1377] or ompC [b2215] | -
Spermidine transport via diffusion (extracellular to periplasm) | Spermidine [extracellular] ⇌ Spermidine [periplasm] | several | - | phoE [b0241] or ompF [b0929] or ompN [b1377] or ompC [b2215] | -
Succinate transport via diffusion (extracellular to periplasm) | Succinate [extracellular] ⇌ Succinate [periplasm] | several | - | phoE [b0241] or ompF [b0929] or ompN [b1377] or ompC [b2215] | -
Sucrose transport transport via diffusion (extracellular to periplasm) | Sucrose [extracellular] ⇌ Sucrose [periplasm] | several | - | phoE [b0241] or ompF [b0929] or ompN [b1377] or ompC [b2215] | -
Sulfoaceate transport via diffusion (extracellular to periplasm) | sulfoacetate [extracellular] ⇌ sulfoacetate [periplasm] | several | - | ompN [b1377] or ompC [b2215] or phoE [b0241] or ompF [b0929] | -
D-tartrate transport via diffusion (extracellular to periplasm) | D-tartrate [extracellular] ⇌ D-tartrate [periplasm] | several | - | ompN [b1377] or ompC [b2215] or phoE [b0241] or ompF [b0929] | -
Tartrate transport via diffusion (extracellular to periplasm) | L-tartrate [extracellular] ⇌ L-tartrate [periplasm] | several | - | phoE [b0241] or ompF [b0929] or ompN [b1377] or ompC [b2215] | -
Taurine transport via diffusion (extracellular to periplasm) | Taurine [extracellular] ⇌ Taurine [periplasm] | several | - | phoE [b0241] or ompF [b0929] or ompN [b1377] or ompC [b2215] | -
Thiocyanate transport via diffusion (extracellular to periplasm) | Thiocyanate [extracellular] ⇌ Thiocyanate [periplasm] | several | - | phoE [b0241] or ompF [b0929] or ompN [b1377] or ompC [b2215] | -
Thymidine transport via diffusion (extracellular to periplasm) | Thymidine [extracellular] ⇌ Thymidine [periplasm] | several | - | phoE [b0241] or ompF [b0929] or ompN [b1377] or ompC [b2215] | -
Thiamine transport via diffusion (extracellular to periplasm) | Thiamin [extracellular] ⇌ Thiamin [periplasm] | several | - | phoE [b0241] or ompF [b0929] or ompN [b1377] or ompC [b2215] | -
Phospho-L-threonine transport via diffusion (extracellular to periplasm) | L-Threonine O-3-phosphate [extracellular] ⇌ L-Threonine O-3-phosphate [periplasm] | several | - | phoE [b0241] or ompF [b0929] or ompN [b1377] or ompC [b2215] | -
L-threonine transport via diffusion (extracellular to periplasm) | L-Threonine [extracellular] ⇌ L-Threonine [periplasm] | several | - | phoE [b0241] or ompF [b0929] or ompN [b1377] or ompC [b2215] | -
Thymine transport via diffusion (extracellular to periplasm) | Thymine [extracellular] ⇌ Thymine [periplasm] | several | - | ompF [b0929] or ompN [b1377] or ompC [b2215] or phoE [b0241] | -
Trimethylamine N-oxide transport via diffusion (extracellular to periplasm) | Trimethylamine N-oxide [extracellular] ⇌ Trimethylamine N-oxide [periplasm] | several | - | phoE [b0241] or ompF [b0929] or ompN [b1377] or ompC [b2215] | -
Trimethylamine transport via diffusion (extracellular to periplasm) | trimethylamine [extracellular] ⇌ trimethylamine [periplasm] | several | - | phoE [b0241] or ompF [b0929] or ompN [b1377] or ompC [b2215] | -
Trehalose transport via diffusion (extracellular to periplasm) | Trehalose [extracellular] ⇌ Trehalose [periplasm] | several | - | phoE [b0241] or ompF [b0929] or ompN [b1377] or ompC [b2215] | -
L-tryptophan transport via diffusion (extracellular to periplasm) | L-Tryptophan [extracellular] ⇌ L-Tryptophan [periplasm] | several | - | phoE [b0241] or ompF [b0929] or ompN [b1377] or ompC [b2215] | -
Thiosulfate transport via diffusion (extracellular to periplasm) | Thiosulfate [extracellular] ⇌ Thiosulfate [periplasm] | several | - | phoE [b0241] or ompF [b0929] or ompN [b1377] or ompC [b2215] | -
Tetracycline transport via diffusion (extracellular to periplasm) | tetracycline [extracellular] ⇌ tetracycline [periplasm] | several | - | ompN [b1377] or ompC [b2215] or ompF [b0929] or phoE [b0241] | -
Tungstate transport via diffusion (extracellular to periplasm) | tungstate [extracellular] ⇌ tungstate [periplasm] | several | - | ompC [b2215] or ompN [b1377] or phoE [b0241] or ompF [b0929] | -
Tyramine transport via diffusion (extracellular to periplasm) | Tyramine [extracellular] ⇌ Tyramine [periplasm] | several | - | phoE [b0241] or ompF [b0929] or ompN [b1377] or ompC [b2215] | -
Phopho-L-tyrosine transport via diffusion (extracellular to periplasm) | Phosphotyrosine [extracellular] ⇌ Phosphotyrosine [periplasm] | several | - | ompC [b2215] or phoE [b0241] or ompF [b0929] or ompN [b1377] | -
L-tyrosine transport via diffusion (extracellular to periplasm) | L-Tyrosine [extracellular] ⇌ L-Tyrosine [periplasm] | several | - | phoE [b0241] or ompF [b0929] or ompN [b1377] or ompC [b2215] | -
UDP-N-acetyl-D-glucosamine transport via diffusion (extracellular to periplasm) | UDP-N-acetyl-D-glucosamine [extracellular] ⇌ UDP-N-acetyl-D-glucosamine [periplasm] | several | - | phoE [b0241] or ompF [b0929] or ompN [b1377] or ompC [b2215] | -
UDP-N-acetyl-D-galactosamine transport via diffusion (extracellular to periplasm) | UDP-N-acetyl-D-galactosamine [extracellular] ⇌ UDP-N-acetyl-D-galactosamine [periplasm] | several | - | phoE [b0241] or ompF [b0929] or ompN [b1377] or ompC [b2215] | -
UDPgalactose transport via diffusion (extracellular to periplasm) | UDPgalactose [extracellular] ⇌ UDPgalactose [periplasm] | several | - | phoE [b0241] or ompF [b0929] or ompN [b1377] or ompC [b2215] | -
UDP-D-glucuronate transport via diffusion (extracellular to periplasm) | UDP-D-glucuronate [extracellular] ⇌ UDP-D-glucuronate [periplasm] | several | - | phoE [b0241] or ompF [b0929] or ompN [b1377] or ompC [b2215] | -
UDPglucose transport via diffusion (extracellular to periplasm) | UDPglucose [extracellular] ⇌ UDPglucose [periplasm] | several | - | phoE [b0241] or ompF [b0929] or ompN [b1377] or ompC [b2215] | -
UMP transport via diffusion (extracellular to periplasm) | UMP [extracellular] ⇌ UMP [periplasm] | several | - | ompF [b0929] or ompN [b1377] or ompC [b2215] or phoE [b0241] | -
Uracil transport via diffusion (extracellular to periplasm) | Uracil [extracellular] ⇌ Uracil [periplasm] | several | - | phoE [b0241] or ompF [b0929] or ompN [b1377] or ompC [b2215] | -
Urea transport via diffusion (extracellular to periplasm) | Urea [extracellular] ⇌ Urea [periplasm] | several | - | phoE [b0241] or ompF [b0929] or ompN [b1377] or ompC [b2215] | -
L-valine transport via diffusion (extracellular to periplasm) | L-Valine [extracellular] ⇌ L-Valine [periplasm] | several | - | phoE [b0241] or ompF [b0929] or ompN [b1377] or ompC [b2215] | -
Xanthine transport via diffusion (extracellular to periplasm) | Xanthine [extracellular] ⇌ Xanthine [periplasm] | several | - | phoE [b0241] or ompF [b0929] or ompN [b1377] or ompC [b2215] | -
XMP transport via diffusion (extracellular to periplasm) | Xanthosine 5'-phosphate [extracellular] ⇌ Xanthosine 5'-phosphate [periplasm] | several | - | phoE [b0241] or ompF [b0929] or ompN [b1377] or ompC [b2215] | -
Xanthosine transport via diffusion (extracellular to periplasm) | Xanthosine [extracellular] ⇌ Xanthosine [periplasm] | several | - | phoE [b0241] or ompF [b0929] or ompN [b1377] or ompC [b2215] | -
L-xylulose transport via diffusion (extracellular to periplasm) | L-Xylulose [extracellular] ⇌ L-Xylulose [periplasm] | several | - | phoE [b0241] or ompF [b0929] or ompN [b1377] or ompC [b2215] | -
D-xylose transport via diffusion (extracellular to periplasm) | D-Xylose [extracellular] ⇌ D-Xylose [periplasm] | several | - | phoE [b0241] or ompF [b0929] or ompN [b1377] or ompC [b2215] | -
Zinc (Zn+2) transport via diffusion (extracellular to periplasm) | Zinc [extracellular] ⇌ Zinc [periplasm] | several | - | phoE [b0241] or ompF [b0929] or ompN [b1377] or ompC [b2215] | -

Subsystem: Transport, Outer Membrane Porin